One subsystem of Model Exported from COBRA Toolbox (emilpaulitz/PCM), a genome-scale metabolic model of an organism or community that the file does not name: 16 reactions and 10 genes.

- alpha-Ketoglutarate, 2-Oxoglutarate + H+, proton + L-Tyrosine + 0.00417876 prot_P0DI07 => Glutamate + 3-(4-Hydroxyphenyl)pyruvate in the chloroplast. L-tyrosine:2-oxoglutarate aminotransferase (EC 2.6.1.1, 2.6.1.9), encoded by At1g71920.
- Glutamate + 3-(4-Hydroxyphenyl)pyruvate + 0.0225682 prot_P0DI07 => alpha-Ketoglutarate, 2-Oxoglutarate + H+, proton + L-Tyrosine in the chloroplast. L-tyrosine:2-oxoglutarate aminotransferase (reversible) (EC 2.6.1.1, 2.6.1.9), encoded by At1g71920.
- alpha-Ketoglutarate, 2-Oxoglutarate + H+, proton + L-Tyrosine + 0.00456989 prot_Q9SIE1 => Glutamate + 3-(4-Hydroxyphenyl)pyruvate in the chloroplast. L-tyrosine:2-oxoglutarate aminotransferase (EC 2.6.1.1, 2.6.1.9), encoded by At2g22250.
- Glutamate + 3-(4-Hydroxyphenyl)pyruvate + 0.0246806 prot_Q9SIE1 => alpha-Ketoglutarate, 2-Oxoglutarate + H+, proton + L-Tyrosine in the chloroplast. L-tyrosine:2-oxoglutarate aminotransferase (reversible) (EC 2.6.1.1, 2.6.1.9), encoded by At2g22250.
- alpha-Ketoglutarate, 2-Oxoglutarate + H+, proton + L-Tyrosine + 0.00446514 prot_P46248 => Glutamate + 3-(4-Hydroxyphenyl)pyruvate in the chloroplast. L-tyrosine:2-oxoglutarate aminotransferase (EC 2.6.1.1, 2.6.1.9), encoded by At4g31990.
- Glutamate + 3-(4-Hydroxyphenyl)pyruvate + 0.0241149 prot_P46248 => alpha-Ketoglutarate, 2-Oxoglutarate + H+, proton + L-Tyrosine in the chloroplast. L-tyrosine:2-oxoglutarate aminotransferase (reversible) (EC 2.6.1.1, 2.6.1.9), encoded by At4g31990.
- alpha-Ketoglutarate, 2-Oxoglutarate + H+, proton + L-Tyrosine + 0.00417876 prot_B9DHD3 => Glutamate + 3-(4-Hydroxyphenyl)pyruvate in the chloroplast. L-tyrosine:2-oxoglutarate aminotransferase (EC 2.6.1.1, 2.6.1.9), encoded by At5g10330.
- Glutamate + 3-(4-Hydroxyphenyl)pyruvate + 0.0225682 prot_B9DHD3 => alpha-Ketoglutarate, 2-Oxoglutarate + H+, proton + L-Tyrosine in the chloroplast. L-tyrosine:2-oxoglutarate aminotransferase (reversible) (EC 2.6.1.1, 2.6.1.9), encoded by At5g10330.
- alpha-Ketoglutarate, 2-Oxoglutarate + H+, proton + L-Tyrosine + 0.00438656 prot_P46644 => Glutamate + 3-(4-Hydroxyphenyl)pyruvate in the chloroplast. L-tyrosine:2-oxoglutarate aminotransferase (EC 2.6.1.1, 2.6.1.9), encoded by At5g11520.
- Glutamate + 3-(4-Hydroxyphenyl)pyruvate + 0.0236905 prot_P46644 => alpha-Ketoglutarate, 2-Oxoglutarate + H+, proton + L-Tyrosine in the chloroplast. L-tyrosine:2-oxoglutarate aminotransferase (reversible) (EC 2.6.1.1, 2.6.1.9), encoded by At5g11520.
- Diphosphate, Pyrophosphate + 3 H+, proton + 2-Methyl-6-solanyl-1,4-benzoquinol + CO2, carbon dioxide + 38.1419 prot_Q1ACB3 => Homogentisate + all-trans-Nonaprenyl diphosphate in the chloroplast. all-trans-nonaprenyl-diphosphate:homogentisate nonaprenyltransferase (decarboxylating); 2.5.1.117 (reversible), encoded by At3g11945.
- Homogentisate + all-trans-Nonaprenyl diphosphate + 2.91902 prot_Q1ACB3 => Diphosphate, Pyrophosphate + 3 H+, proton + 2-Methyl-6-solanyl-1,4-benzoquinol + CO2, carbon dioxide in the chloroplast. all-trans-nonaprenyl-diphosphate:homogentisate nonaprenyltransferase (decarboxylating); 2.5.1.117, encoded by At3g11945.
- 3 H+, proton + 5 [PR0101] Isopentenyl_diphosphate + Geranylgeranyl_diphosphate + 0.430649 prot_Q76FS5 => 5 Diphosphate, Pyrophosphate + all-trans-Nonaprenyl diphosphate in the chloroplast. geranylgeranyl-diphosphate:isopentenyl-diphosphate transtransferase (adding 5 isopentenyl units; 2.5.1.85, encoded by At1g17050.
- 3 H+, proton + 5 [PR0101] Isopentenyl_diphosphate + Geranylgeranyl_diphosphate + 0.4159 prot_Q8S948 => 5 Diphosphate, Pyrophosphate + all-trans-Nonaprenyl diphosphate in the chloroplast. geranylgeranyl-diphosphate:isopentenyl-diphosphate transtransferase (adding 5 isopentenyl units; 2.5.1.85, encoded by At1g78510.
- 2-Methyl-6-solanyl-1,4-benzoquinol + S-Adenosylmethionine + 0.150496 prot_Q9LY74 => H+, proton + Plastoquinol-9 + Adenosylhomocysteine in the chloroplast. S-adenosyl-L-methionine:2-methyl-6-solanyl-1,4-benzoquinol C3-methyltransferase (EC 2.1.1.295), encoded by At3g63410.
- O2, oxygen + 3-(4-Hydroxyphenyl)pyruvate + 7.53333 prot_P93836 => Homogentisate + CO2, carbon dioxide in the chloroplast. 4-hydroxyphenylpyruvate:oxygen oxidoreductase (hydroxylating,decarboxylating); 1.13.11.27, encoded by At1g06570.

Genes: At1g71920, At2g22250, At4g31990, At5g10330, At5g11520, At1g06570, At3g11945, At1g17050, At1g78510, At3g63410

Subsystem: Plastoquinone biosynthesis